blankName (saracardoso/Metabolic_Models): Beta oxidation of odd-chain fatty acids (mitochondrial)
Organism: Homo sapiens
38 reactions and 12 genes.

- FAD + heneicosanoyl-CoA => (2E)-heneicosenoyl-CoA + FADH2 in the mitochondria. MAR03170 (EC 1.3.8.7, 1.3.8.8, 1.3.8.9, 1.3.99.-), encoded by ACADVL or ACADL or ACADM or ACAD9.
- (2E)-heneicosenoyl-CoA + H2O => 3-hydroxyheneicosanoyl-CoA in the mitochondria. MAR03171 (EC 4.2.1.17), encoded by HADHA and EHHADH and ECHS1.
- 3-hydroxyheneicosanoyl-CoA + NAD+ => 3-oxoheneicosanoyl-CoA + H+ + NADH in the mitochondria. MAR03172 (EC 1.1.1.35, 1.1.1.211), encoded by HSD17B10 and HADHA and HADH.
- 3-oxoheneicosanoyl-CoA + CoA => acetyl-CoA + nonadecanoyl-CoA in the mitochondria. MAR03173 (EC 2.3.1.16, 1.1.1.211), encoded by HADHA and HADHB and ACAA2.
- FAD + nonadecanoyl-CoA => (2E)-nonadecenoyl-CoA + FADH2 in the mitochondria. MAR03174 (EC 1.3.8.7, 1.3.8.8, 1.3.8.9, 1.3.99.-), encoded by ACADVL or ACADL or ACADM or ACAD9.
- (2E)-nonadecenoyl-CoA + H2O => 3-hydroxynonadecanoyl-CoA in the mitochondria. MAR03175 (EC 4.2.1.17), encoded by HADHA and EHHADH and ECHS1.
- 3-hydroxynonadecanoyl-CoA + NAD+ => 3-oxononadecanoyl-CoA + H+ + NADH in the mitochondria. MAR03176 (EC 1.1.1.35, 1.1.1.211), encoded by HSD17B10 and HADHA and HADH.
- 3-oxononadecanoyl-CoA + CoA => acetyl-CoA + heptadecanoyl-CoA in the mitochondria. MAR03177 (EC 2.3.1.16, 1.1.1.211), encoded by HADHA and HADHB and ACAA2.
- FAD + heptadecanoyl-CoA => (2E)-heptadecenoyl-CoA + FADH2 in the mitochondria. MAR03178 (EC 1.3.8.7, 1.3.8.8, 1.3.8.9, 1.3.99.-), encoded by ACADVL or ACADL or ACADM or ACAD9.
- (2E)-heptadecenoyl-CoA + H2O => 3-hydroxyheptadecanoyl-CoA in the mitochondria. MAR03179 (EC 4.2.1.17), encoded by HADHA and EHHADH and ECHS1.
- 3-hydroxyheptadecanoyl-CoA + NAD+ => 3-oxoheptadecanoyl-CoA + H+ + NADH in the mitochondria. MAR03180 (EC 1.1.1.35, 1.1.1.211), encoded by HSD17B10 and HADHA and HADH.
- 3-oxoheptadecanoyl-CoA + CoA => acetyl-CoA + pentadecanoyl-CoA in the mitochondria. MAR03181 (EC 2.3.1.16, 1.1.1.211), encoded by HADHA and HADHB and ACAA2.
- FAD + pentadecanoyl-CoA => (2E)-pentadecenoyl-CoA + FADH2 in the mitochondria. MAR03182 (EC 1.3.8.7, 1.3.8.8, 1.3.8.9, 1.3.99.-), encoded by ACADVL or ACADL or ACADM or ACAD9.
- (2E)-pentadecenoyl-CoA + H2O => 3-hydroxypentadecanoyl-CoA in the mitochondria. MAR03183 (EC 4.2.1.17), encoded by HADHA and EHHADH and ECHS1.
- 3-hydroxypentadecanoyl-CoA + NAD+ => 3-oxopentadecanoyl-CoA + H+ + NADH in the mitochondria. MAR03184 (EC 1.1.1.35, 1.1.1.211), encoded by HSD17B10 and HADHA and HADH.
- 3-oxopentadecanoyl-CoA + CoA => acetyl-CoA + tridecanoyl-CoA in the mitochondria. MAR03185 (EC 2.3.1.16, 1.1.1.211), encoded by HADHA and HADHB and ACAA2.
- FAD + tridecanoyl-CoA => (2E)-tridecenoyl-CoA + FADH2 in the mitochondria. MAR03186 (EC 1.3.8.7, 1.3.8.8, 1.3.8.9, 1.3.99.-), encoded by ACADVL or ACADL or ACADM or ACAD9.
- (2E)-tridecenoyl-CoA + H2O => 3-hydroxytridecanoyl-CoA in the mitochondria. MAR03187 (EC 4.2.1.17), encoded by HADHA and EHHADH and ECHS1.
- 3-hydroxytridecanoyl-CoA + NAD+ => 3-oxotridecanoyl-CoA + H+ + NADH in the mitochondria. MAR03188 (EC 1.1.1.35, 1.1.1.211), encoded by HSD17B10 and HADHA and HADH.
- 3-oxotridecanoyl-CoA + CoA => acetyl-CoA + undecanoyl-CoA in the mitochondria. MAR03189 (EC 2.3.1.16, 1.1.1.211), encoded by HADHA and HADHB and ACAA2.
- FAD + undecanoyl-CoA => (2E)-undecenoyl-CoA + FADH2 in the mitochondria. MAR03190 (EC 1.3.8.7, 1.3.99.-), encoded by ACADM or ACAD9.
- (2E)-undecenoyl-CoA + H2O => 3-hydroxyundecanoyl-CoA in the mitochondria. MAR03191 (EC 4.2.1.17), encoded by HADHA and EHHADH and ECHS1.
- 3-hydroxyundecanoyl-CoA + NAD+ => 3-oxoundecanoyl-CoA + H+ + NADH in the mitochondria. MAR03192 (EC 1.1.1.35, 1.1.1.211), encoded by HSD17B10 and HADHA and HADH.
- 3-oxoundecanoyl-CoA + CoA => acetyl-CoA + nonanoyl-CoA in the mitochondria. MAR03193 (EC 2.3.1.16, 1.1.1.211), encoded by HADHA and HADHB and ACAA2.
- FAD + nonanoyl-CoA => (2E)-nonenoyl-CoA + FADH2 in the mitochondria. MAR03194 (EC 1.3.8.7, 1.3.99.-), encoded by ACADM or ACAD9.
- (2E)-nonenoyl-CoA + H2O => 3-hydroxynonanoyl-CoA in the mitochondria. MAR03195 (EC 4.2.1.17), encoded by HADHA and EHHADH and ECHS1.
- 3-hydroxynonanoyl-CoA + NAD+ => 3-oxononanoyl-CoA + H+ + NADH in the mitochondria. MAR03196 (EC 1.1.1.35, 1.1.1.211), encoded by HSD17B10 and HADHA and HADH.
- 3-oxononanoyl-CoA + CoA => acetyl-CoA + heptanoyl-CoA in the mitochondria. MAR03197 (EC 2.3.1.16, 1.1.1.211), encoded by HADHA and HADHB and ACAA2.
- FAD + heptanoyl-CoA => (2E)-heptenoyl-CoA + FADH2 in the mitochondria. MAR03198 (EC 1.3.8.7, 1.3.99.-), encoded by ACADM or ACAD9.
- (2E)-heptenoyl-CoA + H2O => 3-hydroxyheptanoyl-CoA in the mitochondria. MAR03199 (EC 4.2.1.17), encoded by HADHA and EHHADH and ECHS1.
- 3-hydroxyheptanoyl-CoA + NAD+ => 3-oxoheptanoyl-CoA + H+ + NADH in the mitochondria. MAR03200 (EC 1.1.1.35, 1.1.1.211), encoded by HSD17B10 and HADHA and HADH.
- 3-oxoheptanoyl-CoA + CoA => acetyl-CoA + pentanoyl-CoA in the mitochondria. MAR03201 (EC 2.3.1.16, 1.1.1.211), encoded by HADHA and HADHB and ACAA2.
- FAD + pentanoyl-CoA => (2E)-pentenoyl-CoA + FADH2 in the mitochondria. MAR03202 (EC 1.3.8.5), encoded by ACADSB.
- (2E)-pentenoyl-CoA + H2O => 3-hydroxypentanoyl-CoA in the mitochondria. MAR03203 (EC 4.2.1.17), encoded by HADHA and EHHADH and ECHS1.
- 3-hydroxypentanoyl-CoA + NAD+ => 3-oxopentanoyl-CoA + H+ + NADH in the mitochondria. MAR03204 (EC 1.1.1.35, 1.1.1.211), encoded by HSD17B10 and HADHA and HADH.
- 3-oxopentanoyl-CoA + CoA => acetyl-CoA + propanoyl-CoA in the mitochondria. MAR03205 (EC 2.3.1.16, 1.1.1.211), encoded by HADHA and HADHB and ACAA2.
- (10Z)-heptadecenoyl-CoA + 7 CoA + 6 FAD + 7 H2O + 7 NAD+ => 7 acetyl-CoA + 6 FADH2 + 7 H+ + 7 NADH + propanoyl-CoA in the mitochondria. MAR03396, no gene assigned.
- 9-heptadecenoyl-CoA + 7 CoA + 6 FAD + 7 H2O + 7 NAD+ => 7 acetyl-CoA + 6 FADH2 + 7 H+ + 7 NADH + propanoyl-CoA in the mitochondria. MAR03397, no gene assigned.

Genes: ACADVL, ACADL, ACADM, ACAD9, HADHA, EHHADH, ECHS1, HSD17B10, HADH, HADHB, ACAA2, ACADSB